One subsystem of AGORA2 Salmonella enterica subsp enterica serovar Enteritidis str 50 3079, a genome-scale metabolic model of Salmonella enterica subsp enterica serovar Enteritidis str 50 3079, version 2.01: 7 reactions and 10 genes.

1. N-acetylglutamate synthase, EC 2.3.1.1
   Acetyl-CoA + L-glutamate => N-acetyl-L-glutamate(2-) + Coenzyme A + proton  (cytosol)
   Genes: 1090945.3.1508_1.peg

2. Acetylornithine deacetylase, reversible, EC 3.5.1.14, 3.5.1.16
   N(2)-acetyl-L-ornithine + Water <=> Acetate + Ornithine  (cytosol)
   Genes: 1090945.3.1793_14.peg or 1090945.3.2284_10.peg or 1090945.3.960_8.peg

3. ornithine carbamoyltransferase, EC 2.1.3.3
   Carbamoyl phosphate + Ornithine <=> L-citrulline + proton + hydrogenphosphate  (cytosol)
   Genes: 1090945.3.2976_21.peg or 1090945.3.2983_21.peg

4. Ornithine Decarboxylase, EC 4.1.1.17
   proton + Ornithine => Carbon dioxide + Putrescine  (cytosol)
   Genes: SEEE3079_RS24775 or SEEE3079_RS31630

5. Spermidine Synthase, EC 2.5.1.16
   S-Adenosylmethioninamine + Putrescine => 5-Methylthioadenosine + proton + Spermidine  (cytosol)
   Genes: SEEE3079_RS26795

6. N-acetyl-g-glutamyl-phosphate reductase, EC 1.2.1.38
   2-acetamido-5-oxopentanoate + Nicotinamide adenine dinucleotide phosphate + hydrogenphosphate <=> N-acetyl-L-gamma-glutamyl phosphate(3-) + proton + Nicotinamide adenine dinucleotide phosphate - reduced  (cytosol)
   Genes: 1090945.3.3441.peg

7. L-Glutamate 5-Semialdehyde Dehydratase (Spontaneous)
   L-Glutamate 5-semialdehyde => 1-Pyrroline-5-carboxylate + Water + proton  (cytosol)

Subsystem: Urea cycle